One subsystem of AGORA2 Clostridium sordellii ATCC 9714, a genome-scale metabolic model of Clostridium sordellii ATCC 9714, version 2.01: 11 reactions and 19 genes.

1. L-arabinitol:NADP oxidoreductase, EC 1.1.1.21
   L-arabinitol + NADP+ <=> L-arabinose + H+ + NADPH  (cytosol)
   Genes: g.209151.CDS.3084 or g.209151.CDS.3295

2. L-arabinose isomerase, EC 5.3.1.4
   L-arabinose <=> L-Ribulose  (cytosol)
   Genes: g.209151.CDS.1792 or g.209151.CDS.1452

3. glucuronate isomerase (D-glucuronate), EC 5.3.1.12
   D-glucuronate <=> D-Fructuronate  (cytosol)
   Genes: g.209151.CDS.5040 or g.209151.CDS.5189

4. Mannonate oxidoreductase, EC 1.1.1.57
   D-Mannonate + NAD+ <=> D-Fructuronate + H+ + NADH  (cytosol)
   Genes: g.209151.CDS.5297 or g.209151.CDS.5565

5. glucuronate isomerase (D-galacturonate), EC 5.3.1.12
   D-Galacturonate <=> D-Tagaturonate  (cytosol)
   Genes: g.209151.CDS.5040 or g.209151.CDS.5189

6. lacaldehyde reductase (R-propane-1,2-diol forming), EC 1.1.1.77
   H+ + (R)-lactaldehyde + NADH <=> (R)-propane-1,2-diol + NAD+  (cytosol)
   Genes: g.209151.CDS.3506

7. D-mannonate hydrolyase, EC 4.2.1.8
   D-Mannonate => 2-Dehydro-3-deoxy-D-gluconate + H2O  (cytosol)
   Genes: g.209151.CDS.5445 or g.209151.CDS.5383

8. 2-dehydro-3-deoxygluconokinase, EC 2.7.1.178, 2.7.1.45
   2-Dehydro-3-deoxy-D-gluconate + ATP => 2-Dehydro-3-deoxy-D-gluconate 6-phosphate + ADP + H+  (cytosol)
   Genes: g.209151.CDS.5811 or g.209151.CDS.5503

9. L-ribulose-5-phosphate 3-epimerase, EC 5.1.3.22, 5.-.-.-
   L-Ribulose 5-phosphate <=> L-Xylulose 5-phosphate  (cytosol)
   Genes: g.209151.CDS.16

10. UDPglucoseNAD+ oxidoreductase, EC 1.1.1.22
   H2O + 2 NAD+ + UDPglucose <=> 3 H+ + 2 NADH + UDP-D-glucuronate  (cytosol)
   Genes: g.209151.CDS.1531 or g.209151.CDS.1113 or g.209151.CDS.528

11. xylose isomerase, EC 5.3.1.5
   aldehydo-D-xylose <=> D-xylulose  (cytosol)
   Genes: g.209151.CDS.5027 or g.209151.CDS.5654

Subsystem: Pentose and glucuronate interconversions